De Novo Triacylglycerol Biosynthesis TG(22:0/17:0/i-24:0) (SMP0102549, PW103589)

Organism: Mus musculus
Category: Metabolic

Description:
A triglyceride (TG, triacylglycerol, TAG, or triacylglyceride) is an ester derived from glycerol and three fatty acids. Triglycerides are the main constituents of body fat in humans and other animals, as well as vegetable fat. They are also present in the blood to enable the bidirectional transference of adipose fat and blood glucose from the liver, and are a major component of human skin oils (Wikipedia). De novo biosynthesis of triglycerides is also known as the phosphatidic acid pathway, and it is mainly associated with the liver and adipose tissue. All membrane-localized enzymes are coloured dark green in the image. First, dihydroxyacetone phosphate (or glycerone phosphate) from glycolysis is used by the cytosolic enzyme glycerol-3-phosphate dehydrogenase [NAD(+)] to synthesize sn-glycerol 3-phosphate. Second, the mitochondrial outer membrane enzyme glycerol-3-phosphate acyltransferase esterifies an acyl-group to the sn-1 position of sn-glycerol 3-phosphate to form 1-acyl-sn-glycerol 3-phosphate (lysophosphatidic acid or LPA). The next three steps are localized to the endoplasmic reticulum membrane. The enzyme 1-acyl-sn-glycerol-3-phosphate acyltransferase converts LPA into phosphatidic acid (1,2-diacyl-sn-glycerol 3-phosphate) by esterifying an acyl-group to the sn-2 position of the glycerol backbone. Next, magnesium-dependent phosphatidate phosphatase catalyzes the conversion of phosphatidic acid into diacylglycerol. Last, the enzyme diacylglycerol O-acyltransferase synthesizes triacylglycerol from diacylglycerol and a fatty acyl-CoA.

Steps:
1. NADH + Dihydroxyacetone phosphate + Hydrogen Ion => NAD + Glycerol 3-phosphate; catalysed by Glycerol-3-phosphate dehydrogenase [NAD(+)], cytoplasmic (Gpd1)
2. Docosanoyl-CoA + Glycerol 3-phosphate => Coenzyme A + LPA(22:0/0:0); catalysed by Glycerol-3-phosphate acyltransferase 1, mitochondrial (Gpam)
3. Transport: LPA(22:0/0:0) [Mitochondrial Outer Membrane] => LPA(22:0/0:0) [Endoplasmic Reticulum Membrane]
4. Heptadecanoyl-CoA + LPA(22:0/0:0) => Coenzyme A + PA(22:0/17:0); catalysed by 1-acyl-sn-glycerol-3-phosphate acyltransferase beta (Agpat2)
5. Water + PA(22:0/17:0) => Phosphate + DG(22:0/17:0/0:0); catalysed by Phosphatidate phosphatase LPIN1 (Lpin1)
6. Isotetracosanoyl-CoA + DG(22:0/17:0/0:0) => Coenzyme A + TG(22:0/17:0/i-24:0); catalysed by Diacylglycerol O-acyltransferase 1 (Dgat1)

Linked pathways:
Glycolysis via Dihydroxyacetone phosphate

Proteins:
Diacylglycerol O-acyltransferase 1 (Dgat1, Q9Z2A7); Glycerol-3-phosphate acyltransferase 1, mitochondrial (Gpam, Q61586); Phosphatidate phosphatase LPIN1 (Lpin1, Q91ZP3); 1-acyl-sn-glycerol-3-phosphate acyltransferase beta (Agpat2, Q8K3K7); Glycerol-3-phosphate dehydrogenase [NAD(+)], cytoplasmic (Gpd1, P13707)

Metabolites:
Coenzyme A; DG(22:0/17:0/0:0); Dihydroxyacetone phosphate; Docosanoyl-CoA; Glycerol 3-phosphate; Heptadecanoyl-CoA; Hydrogen Ion; Isotetracosanoyl-CoA; LPA(22:0/0:0); NAD; NADH; PA(22:0/17:0); Phosphate; TG(22:0/17:0/i-24:0); Water